Metabolic pathways - Novosphingobium sp. THN1 (part 8 of 8)
KEGG pathway not01100
Organism: Novosphingobium sp. THN1 (Prokaryotes > Bacteria > Alphaproteobacteria > Novosphingobium)
Derived from the reference map by orthology, which does not show that the pathway is active here.
Only part of this genome's gene assignments is listed here.

Further reactions:
- (R)-2,3-Dihydroxypropane-1-sulfonate <=> (2R)-3-Sulfolactate. (R)-2,3-Dihydroxypropane-1-sulfonate + 2 NAD+ + H2O <=> (2R)-3-Sulfolactate + 2 NADH + 2 H+ (R09545, EC 1.1.1.308). Catalysed by sulfopropanediol 3-dehydrogenase: hisD (C7W88_17740).
- Nitroalkane <=> Nitrite. Ethylnitronate + Oxygen + Reduced FMN <=> Acetaldehyde + Nitrite + FMN + H2O (R00025, EC 1.13.12.16). Catalysed by nitronate monooxygenase: C7W88_14315.
- Peptide <=> L-Proline. Peptide + H2O <=> L-Proline + Peptide (R00135, EC 3.4.11.5). Catalysed by proline iminopeptidase: C7W88_16635.
- (R)-Malate <=> Pyruvate. (R)-Malate + NAD+ <=> Pyruvate + CO2 + NADH + H+ (R00215, EC 1.1.1.83). Catalysed by tartrate dehydrogenase/decarboxylase / D-malate dehydrogenase: C7W88_20115.
- 4-Carboxy-4-hydroxy-2-oxoadipate <=> Oxaloacetate. 4-Carboxy-4-hydroxy-2-oxoadipate <=> Oxaloacetate + Pyruvate (R00350, EC 4.1.3.17). Catalysed by 4-hydroxy-4-methyl-2-oxoglutarate aldolase: ligK.
- 4-Hydroxy-2-oxoglutarate <=> Glyoxylate. 4-Hydroxy-2-oxoglutarate <=> Pyruvate + Glyoxylate (R00470, EC 4.1.3.42). Catalysed by 2-dehydro-3-deoxyphosphogluconate aldolase / (4S)-4-hydroxy-2-oxoglutarate aldolase: C7W88_15220.
- L-Asparagine <=> L-Aspartate. L-Asparagine + H2O <=> L-Aspartate + Ammonia (R00485, EC 3.5.1.1). Catalysed by L-asparaginase: C7W88_03580.
- L-Asparagine <=> L-Aspartate. ATP + L-Aspartate + L-Glutamine + H2O <=> AMP + Diphosphate + L-Asparagine + L-Glutamate (R00578, EC 6.3.5.4). Catalysed by asparagine synthase (glutamine-hydrolysing): C7W88_14615, C7W88_16870.
- ITP <=> IMP. ITP + H2O <=> IMP + Diphosphate (R00720, EC 3.6.1.66). Catalysed by XTP/dITP diphosphohydrolase: rdgB; nucleoside triphosphate diphosphatase: C7W88_13345.
- ITP <=> IDP. ATP + IDP <=> ADP + ITP (R00722, EC 2.7.4.6). Catalysed by nucleoside-diphosphate kinase: C7W88_01625.
- Ethanol <=> Acetaldehyde. Ethanol + NAD+ <=> Acetaldehyde + NADH + H+ (R00754, EC 1.1.1.1). Catalysed by S-(hydroxymethyl)glutathione dehydrogenase / alcohol dehydrogenase: C7W88_01120, C7W88_08600, C7W88_20705.
- D-Sorbitol <=> D-Fructose. D-Sorbitol + NAD+ <=> D-Fructose + NADH + H+ (R00875, EC 1.1.1.14). Catalysed by L-iditol 2-dehydrogenase: C7W88_20670.
- Dolichyl phosphate D-mannose <=> GDP-mannose + Dolichyl phosphate. GDP-mannose + Dolichyl phosphate <=> GDP + Dolichyl phosphate D-mannose (R01009, EC 2.4.1.83). Catalysed by dolichol-phosphate mannosyltransferase: C7W88_03260.
- ADP-ribose <=> D-Ribose 5-phosphate. ADP-ribose + H2O <=> AMP + D-Ribose 5-phosphate (R01054, EC 3.6.1.13, 3.6.1.-). Catalysed by ADP-ribose diphosphatase: C7W88_08620.
- Butanal <=> Butanoyl-CoA. Butanal + CoA + NAD+ <=> Butanoyl-CoA + NADH + H+ (R01172, EC 1.2.1.10). Catalysed by acetaldehyde dehydrogenase: C7W88_20920.
- O-Acetyl-L-homoserine <=> L-Homocysteine. O-Acetyl-L-homoserine + Hydrogen sulfide <=> L-Homocysteine + Acetate (R01287, EC 2.5.1.49). Catalysed by O-acetylhomoserine (thiol)-lyase: C7W88_08285.
- Acyl-[acyl-carrier protein] <=> trans-2,3-Dehydroacyl-[acyl-carrier protein]. Acyl-[acyl-carrier protein] + NADP+ <=> trans-2,3-Dehydroacyl-[acyl-carrier protein] + NADPH + H+ (R01404, EC 1.3.1.10). Catalysed by enoyl-[acyl-carrier protein] reductase I: C7W88_05890.
- 1,4-beta-D-Xylan <=> D-Xylose. D-Xylose + 1,4-beta-D-Xylan <=> 1,4-beta-D-Xylan + H2O (R01433, EC 3.2.1.37). Catalysed by xylan 1,4-beta-xylosidase: C7W88_14590.
- D-Xylonolactone <=> D-Xylonate. D-Xylonolactone + H2O <=> D-Xylonate (R02427, EC 3.1.1.110). Catalysed by xylono-1,5-lactonase: C7W88_19795.
- D-Xylose <=> D-Xylulose (R01432, EC 5.3.1.5). Catalysed by xylose isomerase: xylA.
- Deoxycytidine <=> dCMP. dCMP + H2O <=> Deoxycytidine + Orthophosphate (R01664, EC 3.1.3.5). Catalysed by 5'-nucleotidase: C7W88_06410.
- Pyridoxal <=> Pyridoxamine. Pyridoxamine + H2O + Oxygen <=> Pyridoxal + Ammonia + Hydrogen peroxide (R01710, EC 1.4.3.5). Catalysed by pyridoxamine 5'-phosphate oxidase: pdxH, C7W88_14755.
- Pyridoxal <=> Pyridoxine. Pyridoxine + Oxygen <=> Pyridoxal + Hydrogen peroxide (R01711, EC 1.4.3.5). Catalysed by pyridoxamine 5'-phosphate oxidase: pdxH, C7W88_14755.
- (R)-S-Lactoylglutathione <=> (R)-Lactate. (R)-S-Lactoylglutathione + H2O <=> Glutathione + (R)-Lactate (R01736, EC 3.1.2.6). Catalysed by hydroxyacylglutathione hydrolase: gloB (C7W88_09220), C7W88_14835.
- Quinate <=> 3-Dehydroquinate. Quinate + NAD+ <=> 3-Dehydroquinate + NADH + H+ (R01872, EC 1.1.1.24). Catalysed by quinate/shikimate dehydrogenase (NAD+): C7W88_09525.
- O-Acetyl-L-homoserine <=> L-Homocysteine. O-Acetyl-L-homoserine + Thiosulfate + Thioredoxin + H+ <=> L-Homocysteine + Sulfite + Thioredoxin disulfide + Acetate (R02026). Catalysed by O-acetylhomoserine (thiol)-lyase: C7W88_08285.
- Imidazole-4-acetaldehyde <=> Imidazole-4-acetate. Imidazole-4-acetaldehyde + NAD+ + H2O <=> Imidazole-4-acetate + NADH + H+ (R04065, EC 1.2.1.3). Catalysed by aldehyde dehydrogenase (NAD+): C7W88_02945, C7W88_09635, C7W88_15340, C7W88_20095.
- N-Methylhistamine <=> Methylimidazole acetaldehyde. N-Methylhistamine + H2O + Oxygen <=> Methylimidazole acetaldehyde + Ammonia + Hydrogen peroxide (R04674, EC 1.4.3.4). Catalysed by monoamine oxidase: C7W88_18855, C7W88_19035.
- Nicotinamide-beta-riboside <=> Nicotinamide D-ribonucleotide. Nicotinamide D-ribonucleotide + H2O <=> Nicotinamide-beta-riboside + Orthophosphate (R02323, EC 3.1.3.5). Catalysed by 5'-nucleotidase: C7W88_06410.
- Nicotinamide D-ribonucleotide <=> NAD+. NAD+ + H2O <=> AMP + Nicotinamide D-ribonucleotide (R00103, EC 3.6.1.22, 3.6.1.9). Catalysed by NAD+ diphosphatase: C7W88_01290; nucleoside triphosphate diphosphatase: C7W88_13345.
- Nicotinamide D-ribonucleotide <=> NAD+. ATP + Nicotinamide D-ribonucleotide <=> Diphosphate + NAD+ (R00137, EC 2.7.7.1). Catalysed by bifunctional NMN adenylyltransferase/nudix hydrolase: C7W88_20335.
- Nicotinamide D-ribonucleotide <=> Nicotinamide. Nicotinamide D-ribonucleotide + Diphosphate <=> Nicotinamide + 5-Phospho-alpha-D-ribose 1-diphosphate (R01271, EC 2.4.2.12). Catalysed by nicotinamide phosphoribosyltransferase: C7W88_20340.
- Nicotinamide D-ribonucleotide <=> Nicotinate D-ribonucleotide. Nicotinamide D-ribonucleotide + H2O <=> Nicotinate D-ribonucleotide + Ammonia (R02322, EC 3.5.1.42). Catalysed by nicotinamide-nucleotide amidase: C7W88_11515, C7W88_13395.
- Deoxycytidine <=> Deoxyuridine. Deoxycytidine + H2O <=> Deoxyuridine + Ammonia (R02485, EC 3.5.4.5). Catalysed by cytidine deaminase: C7W88_05395.
- Deoxyuridine <=> dUMP. ATP + Deoxyuridine <=> ADP + dUMP (R02099, EC 2.7.1.21). Catalysed by thymidine kinase: C7W88_00255.
- Deoxyuridine <=> dUMP. dUMP + H2O <=> Deoxyuridine + Orthophosphate (R02102, EC 3.1.3.5). Catalysed by 5'-nucleotidase: C7W88_06410.
- (R)-Lactaldehyde <=> Methylglyoxal. (R)-Lactaldehyde + NAD+ <=> Methylglyoxal + NADH + H+ (R02527, EC 1.1.1.79). Catalysed by glyoxylate/hydroxypyruvate reductase: C7W88_20040.
- beta-D-Fructose 6-phosphate <=> alpha-D-Glucose 6-phosphate. alpha-D-Glucose 6-phosphate <=> beta-D-Fructose 6-phosphate (R02740, EC 5.3.1.9). Catalysed by glucose-6-phosphate isomerase: C7W88_11845.
- 3-Oxoacyl-[acyl-carrier protein] <=> (3R)-3-Hydroxyacyl-[acyl-carrier protein]. (3R)-3-Hydroxyacyl-[acyl-carrier protein] + NADP+ <=> 3-Oxoacyl-[acyl-carrier protein] + NADPH + H+ (R02767, EC 1.1.1.100). Catalysed by 3-oxoacyl-[acyl-carrier protein] reductase: C7W88_18055, C7W88_20230, C7W88_20645, C7W88_20815, C7W88_21025.
- (3R)-3-Hydroxyacyl-[acyl-carrier protein] <=> trans-2,3-Dehydroacyl-[acyl-carrier protein]. (3R)-3-Hydroxyacyl-[acyl-carrier protein] <=> trans-2,3-Dehydroacyl-[acyl-carrier protein] + H2O (R10208, EC 4.2.1.59). Catalysed by 3-hydroxyacyl-[acyl-carrier-protein] dehydratase: fabZ.
- UDP-N-acetylmuramoyl-L-alanine <=> UDP-N-acetylmuramoyl-L-alanyl-D-glutamate. ATP + UDP-N-acetylmuramoyl-L-alanine + D-Glutamate <=> ADP + Orthophosphate + UDP-N-acetylmuramoyl-L-alanyl-D-glutamate (R02783, EC 6.3.2.9). Catalysed by UDP-N-acetylmuramoylalanine--D-glutamate ligase: murD (C7W88_09785).
- UDP-N-acetylmuramoyl-L-alanyl-gamma-D-glutamyl-L-lysine <=> UDPMurNAc(oyl-L-Ala-D-gamma-Glu-L-Lys-D-Ala-D-Ala). ATP + UDP-N-acetylmuramoyl-L-alanyl-gamma-D-glutamyl-L-lysine + D-Alanyl-D-alanine <=> ADP + Orthophosphate + UDPMurNAc(oyl-L-Ala-D-gamma-Glu-L-Lys-D-Ala-D-Ala) (R04573, EC 6.3.2.10). Catalysed by UDP-N-acetylmuramoyl-tripeptide--D-alanyl-D-alanine ligase: C7W88_09775.
- UDPMurNAc(oyl-L-Ala-D-gamma-Glu-L-Lys-D-Ala-D-Ala) <=> MurAc(oyl-L-Ala-D-gamma-Glu-L-Lys-D-Ala-D-Ala)-diphospho-undecaprenol. UDPMurNAc(oyl-L-Ala-D-gamma-Glu-L-Lys-D-Ala-D-Ala) + di-trans,poly-cis-Undecaprenyl phosphate <=> UMP + MurAc(oyl-L-Ala-D-gamma-Glu-L-Lys-D-Ala-D-Ala)-diphospho-undecaprenol (R05629, EC 2.7.8.13). Catalysed by phospho-N-acetylmuramoyl-pentapeptide-transferase: C7W88_09780.
- MurAc(oyl-L-Ala-D-gamma-Glu-L-Lys-D-Ala-D-Ala)-diphospho-undecaprenol <=> Undecaprenyl-diphospho-N-acetylmuramoyl-(N-acetylglucosamine)-L-alanyl-gamma-D-glutamyl-L-lysyl-D-alanyl-D-alanine. MurAc(oyl-L-Ala-D-gamma-Glu-L-Lys-D-Ala-D-Ala)-diphospho-undecaprenol + UDP-N-acetyl-alpha-D-glucosamine <=> Undecaprenyl-diphospho-N-acetylmuramoyl-(N-acetylglucosamine)-L-alanyl-gamma-D-glutamyl-L-lysyl-D-alanyl-D-alanine + UDP (R05662, EC 2.4.1.227). Catalysed by UDP-N-acetylglucosamine--N-acetylmuramyl-(pentapeptide) pyrophosphoryl-undecaprenol N-acetylglucosamine transferase: murG.
- XTP <=> Xanthosine 5'-phosphate. XTP + H2O <=> Xanthosine 5'-phosphate + Diphosphate (R02720, EC 3.6.1.66). Catalysed by XTP/dITP diphosphohydrolase: rdgB.
- 5-Hydroxyindoleacetaldehyde <=> Serotonin. Serotonin + H2O + Oxygen <=> 5-Hydroxyindoleacetaldehyde + Ammonia + Hydrogen peroxide (R02908, EC 1.4.3.4). Catalysed by monoamine oxidase: C7W88_18855, C7W88_19035.
- Pantetheine <=> Pantetheine 4'-phosphate. ATP + Pantetheine <=> ADP + Pantetheine 4'-phosphate (R02971, EC 2.7.1.33). Catalysed by type III pantothenate kinase: C7W88_14405.
- UDP-N-acetylmuramoyl-L-alanine <=> UDP-N-acetylmuramate. ATP + UDP-N-acetylmuramate + L-Alanine <=> ADP + Orthophosphate + UDP-N-acetylmuramoyl-L-alanine (R03193, EC 6.3.2.8). Catalysed by UDP-N-acetylmuramate--alanine ligase: C7W88_09800, C7W88_10585.
- 4-Trimethylammoniobutanal <=> 4-Trimethylammoniobutanoate. 4-Trimethylammoniobutanal + NAD+ + H2O <=> 4-Trimethylammoniobutanoate + NADH + H+ (R03283, EC 1.2.1.3). Catalysed by aldehyde dehydrogenase (NAD+): C7W88_02945, C7W88_09635, C7W88_15340, C7W88_20095.
- Carbamate <=> Carbamoyl phosphate. ATP + Carbamate <=> ADP + Carbamoyl phosphate (R01395, EC 6.3.5.5). Catalysed by carbamoyl-phosphate synthase large subunit: C7W88_14120; carbamoyl-phosphate synthase small subunit: C7W88_14130.
- D-Allose 6-phosphate <=> D-Allulose 6-phosphate (R09030, EC 5.3.1.6). Catalysed by ribose 5-phosphate isomerase B: rpiB.
- L-Selenocysteine <=> L-Alanine + Hydrogen selenide. L-Selenocysteine + Reduced acceptor <=> Hydrogen selenide + L-Alanine + Acceptor (R03599, EC 4.4.1.16). Catalysed by cysteine desulfurase / selenocysteine lyase: C7W88_05100.
- Aminoacetone <=> Methylglyoxal. Aminoacetone + H2O + Oxygen <=> Methylglyoxal + Ammonia + Hydrogen peroxide (R02529, EC 1.4.3.4). Catalysed by monoamine oxidase: C7W88_18855, C7W88_19035.
- Phylloquinone <=> Phylloquinol. Phylloquinone + NADH + H+ <=> Phylloquinol + NAD+ (R03816, EC 1.6.5.2). Catalysed by NAD(P)H dehydrogenase (quinone): C7W88_02250.
- Glutaminyl-tRNA <=> L-Glutamyl-tRNA(Gln). Glutaminyl-tRNA + L-Glutamate + Orthophosphate + ADP <=> L-Glutamyl-tRNA(Gln) + L-Glutamine + ATP + H2O (R03905, EC 6.3.5.7). Catalysed by aspartyl-tRNA(Asn)/glutamyl-tRNA(Gln) amidotransferase subunit B: gatB (C7W88_07865); aspartyl-tRNA(Asn)/glutamyl-tRNA(Gln) amidotransferase subunit C: C7W88_07850.
- 2-Hydroxyglutarate <=> 2-Hydroxyglutaryl-CoA. Acetyl-CoA + 2-Hydroxyglutarate <=> Acetate + 2-Hydroxyglutaryl-CoA (R04000, EC 2.8.3.12). Catalysed by glutaconate CoA-transferase, subunit B: C7W88_20760.
- 3-Hydroxyisovaleryl-CoA <=> 3-Methylcrotonyl-CoA. 3-Hydroxyisovaleryl-CoA <=> 3-Methylcrotonyl-CoA + H2O (R04137, EC 4.2.1.17). Catalysed by enoyl-CoA hydratase: C7W88_08530.
- alpha-D-Galactosyl-(1->4)-beta-D-galactosyl-(1->4)-beta-D-glucosyl-(1<->1)-ceramide <=> Lactosylceramide. alpha-D-Galactosyl-(1->4)-beta-D-galactosyl-(1->4)-beta-D-glucosyl-(1<->1)-ceramide + H2O <=> D-Galactose + Lactosylceramide (R03618, EC 3.2.1.22). Catalysed by alpha-galactosidase: C7W88_12265, C7W88_19825.
- (2S,3S)-3-Hydroxy-2-methylbutanoyl-CoA <=> 2-Methylbut-2-enoyl-CoA. (2S,3S)-3-Hydroxy-2-methylbutanoyl-CoA <=> 2-Methylbut-2-enoyl-CoA + H2O (R04204, EC 4.2.1.17). Catalysed by enoyl-CoA hydratase: C7W88_08530.
- 2-Methylbut-2-enoyl-CoA <=> (S)-2-Methylbutanoyl-CoA. (S)-2-Methylbutanoyl-CoA + Acceptor <=> 2-Methylbut-2-enoyl-CoA + Reduced acceptor (R03172, EC 1.3.8.7). Catalysed by acyl-CoA dehydrogenase: C7W88_01115, C7W88_06735, C7W88_08765, C7W88_11350.
- 2-Hydroxy-2-hydropyrone-4,6-dicarboxylate <=> 2-Pyrone-4,6-dicarboxylate. 2-Hydroxy-2-hydropyrone-4,6-dicarboxylate + NAD+ <=> 2-Pyrone-4,6-dicarboxylate + NADH + H+ (R04278, EC 1.1.1.312). Catalysed by 2-hydroxy-4-carboxymuconate semialdehyde hemiacetal dehydrogenase: C7W88_02260.
- (1E)-4-Oxobut-1-ene-1,2,4-tricarboxylate <=> (1E,3E)-4-Hydroxybuta-1,3-diene-1,2,4-tricarboxylate (R07839, EC 5.3.2.8). Catalysed by 4-oxalomesaconate tautomerase: C7W88_02295.
- 2-Hydroxy-2-hydropyrone-4,6-dicarboxylate <=> 2-Pyrone-4,6-dicarboxylate. 2-Hydroxy-2-hydropyrone-4,6-dicarboxylate + NADP+ <=> 2-Pyrone-4,6-dicarboxylate + NADPH + H+ (R04279, EC 1.1.1.312). Catalysed by 2-hydroxy-4-carboxymuconate semialdehyde hemiacetal dehydrogenase: C7W88_02260.
- 4-Hydroxyphenylethanol <=> 4-Hydroxyphenylacetaldehyde. 4-Hydroxyphenylethanol + NAD+ <=> 4-Hydroxyphenylacetaldehyde + NADH + H+ (R04304, EC 1.1.1.90). Catalysed by aryl-alcohol dehydrogenase: C7W88_16030, C7W88_19295.
- Cortolone <=> Tetrahydrocortisone. Cortolone + NAD+ <=> Tetrahydrocortisone + NADH + H+ (R04831, EC 1.1.1.53). Catalysed by 3alpha(or 20beta)-hydroxysteroid dehydrogenase: C7W88_18590, C7W88_20490.
- Cortol <=> Urocortisol. Cortol + NAD+ <=> Urocortisol + NADH + H+ (R04834, EC 1.1.1.53). Catalysed by 3alpha(or 20beta)-hydroxysteroid dehydrogenase: C7W88_18590, C7W88_20490.
- Pregnanediol <=> Pregnanolone. Pregnanediol + NAD+ <=> Pregnanolone + NADH + H+ (R04847, EC 1.1.1.53). Catalysed by 3alpha(or 20beta)-hydroxysteroid dehydrogenase: C7W88_18590, C7W88_20490.
- 3-(3-Hydroxyphenyl)propanoic acid <=> 3-(2,3-Dihydroxyphenyl)propanoate. 3-(3-Hydroxyphenyl)propanoic acid + Oxygen + NADH + H+ <=> 3-(2,3-Dihydroxyphenyl)propanoate + H2O + NAD+ (R06786, EC 1.14.13.127). Catalysed by 3-(3-hydroxy-phenyl)propionate hydroxylase: C7W88_19280.
- Phenylpropanoate <=> cis-3-(Carboxy-ethyl)-3,5-cyclo-hexadiene-1,2-diol. Phenylpropanoate + Oxygen + NADH + H+ <=> cis-3-(Carboxy-ethyl)-3,5-cyclo-hexadiene-1,2-diol + NAD+ (R06782, EC 1.14.12.19). Catalysed by 3-phenylpropionate/trans-cinnamate dioxygenase ferredoxin reductase component: C7W88_05020.
- 5-Hydroxyindoleacetaldehyde <=> 5-Hydroxyindoleacetate. 5-Hydroxyindoleacetaldehyde + NAD+ + H2O <=> 5-Hydroxyindoleacetate + H+ + NADH (R04903, EC 1.2.1.3). Catalysed by aldehyde dehydrogenase (NAD+): C7W88_02945, C7W88_09635, C7W88_15340, C7W88_20095.
- 5-Hydroxykynurenamine <=> 4,6-Dihydroxyquinoline. 5-Hydroxykynurenamine + H2O + Oxygen <=> 4,6-Dihydroxyquinoline + Ammonia + Hydrogen peroxide + H2O (R04908, EC 1.4.3.4). Catalysed by monoamine oxidase: C7W88_18855, C7W88_19035.
- L-Selenocystathionine <=> Selenohomocysteine. L-Selenocystathionine + H2O <=> Selenohomocysteine + Ammonia + Pyruvate (R04941, EC 4.4.1.13). Catalysed by cysteine-S-conjugate beta-lyase: metC.
- Selenohomocysteine <=> L-Selenomethionine. Selenohomocysteine + 5-Methyltetrahydropteroyltri-L-glutamate <=> L-Selenomethionine + Tetrahydropteroyltri-L-glutamate (R09365, EC 2.1.1.13, 2.1.1.14). Catalysed by 5-methyltetrahydrofolate--homocysteine methyltransferase: C7W88_22360; 5-methyltetrahydropteroyltriglutamate--homocysteine methyltransferase: C7W88_15060.
- L-Selenomethionine <=> Methaneselenol. L-Selenomethionine + H2O <=> Methaneselenol + Ammonia + 2-Oxobutanoate (R04770, EC 4.4.1.11). Catalysed by methionine-gamma-lyase: C7W88_19875.
- L-Selenomethionine <=> Selenomethionyl-tRNA(Met). ATP + L-Selenomethionine + tRNA(Met) <=> AMP + Diphosphate + Selenomethionyl-tRNA(Met) (R04773, EC 6.1.1.10). Catalysed by methionyl-tRNA synthetase: C7W88_13330.
- D-Urobilinogen <=> Bilirubin beta-diglucuronide. Bilirubin beta-diglucuronide + 2 H2O + 3 Reduced acceptor <=> D-Urobilinogen + 2 D-Glucuronate + 3 Acceptor (R04979, EC 3.2.1.31). Catalysed by beta-glucuronidase: C7W88_19570.
- Ethanol <=> Acetaldehyde. Ethanol + 2 Ferricytochrome c <=> 2 Ferrocytochrome c + Acetaldehyde + 2 H+ (R05198, EC 1.1.2.8). Catalysed by alcohol dehydrogenase (cytochrome c): C7W88_19435.
- trans-3-Chloroacrylic acid <=> trans-3-Chloroallyl aldehyde. trans-3-Chloroallyl aldehyde + H2O <=> trans-3-Chloroacrylic acid + 2 H+ (R05237, EC 1.2.1.3). Catalysed by aldehyde dehydrogenase (NAD+): C7W88_02945, C7W88_09635, C7W88_15340, C7W88_20095.
- trans-3-Chloroallyl aldehyde <=> trans-3-Chloro-2-propene-1-ol. trans-3-Chloro-2-propene-1-ol + NAD+ <=> trans-3-Chloroallyl aldehyde + NADH + H+ (R05233, EC 1.1.1.1). Catalysed by S-(hydroxymethyl)glutathione dehydrogenase / alcohol dehydrogenase: C7W88_01120, C7W88_08600, C7W88_20705.
- trans-3-Chloro-2-propene-1-ol <=> trans-1,3-Dichloropropene. trans-1,3-Dichloropropene + H2O <=> trans-3-Chloro-2-propene-1-ol + Hydrochloric acid (R05367, EC 3.8.1.5). Catalysed by haloalkane dehalogenase: C7W88_18270.
- cis-3-Chloroacrylic acid <=> cis-3-Chloroallyl aldehyde. cis-3-Chloroallyl aldehyde + H2O <=> cis-3-Chloroacrylic acid + 2 H+ (R05238, EC 1.2.1.3). Catalysed by aldehyde dehydrogenase (NAD+): C7W88_02945, C7W88_09635, C7W88_15340, C7W88_20095.
- cis-3-Chloroallyl aldehyde <=> cis-3-Chloro-2-propene-1-ol. cis-3-Chloro-2-propene-1-ol + NAD+ <=> cis-3-Chloroallyl aldehyde + NADH + H+ (R05234, EC 1.1.1.1). Catalysed by S-(hydroxymethyl)glutathione dehydrogenase / alcohol dehydrogenase: C7W88_01120, C7W88_08600, C7W88_20705.
- cis-3-Chloro-2-propene-1-ol <=> cis-1,3-Dichloropropene. cis-1,3-Dichloropropene + H2O <=> cis-3-Chloro-2-propene-1-ol + Hydrochloric acid (R05368, EC 3.8.1.5). Catalysed by haloalkane dehalogenase: C7W88_18270.
- Chloroacetic acid <=> Chloroacetaldehyde. Chloroacetaldehyde + NAD+ + H2O <=> Chloroacetic acid + NADH + H+ (R05286, EC 1.2.1.3). Catalysed by aldehyde dehydrogenase (NAD+): C7W88_02945, C7W88_09635, C7W88_15340, C7W88_20095.
- Chloroacetaldehyde <=> 2-Chloroethanol. 2-Chloroethanol + 2 Ferricytochrome c <=> Chloroacetaldehyde + 2 Ferrocytochrome c + 2 H+ (R05285, EC 1.1.2.8). Catalysed by alcohol dehydrogenase (cytochrome c): C7W88_19435.
- 2-Chloroethanol <=> 1,2-Dichloroethane. 1,2-Dichloroethane + H2O <=> 2-Chloroethanol + Hydrochloric acid (R05284, EC 3.8.1.5). Catalysed by haloalkane dehalogenase: C7W88_18270.
- Chloroacetic acid <=> Glycolate. Chloroacetic acid + H2O <=> Glycolate + Hydrochloric acid (R05287, EC 3.8.1.2). Catalysed by 2-haloacid dehalogenase: C7W88_10700, C7W88_20045.
- Adipyl-CoA <=> 5-Carboxy-2-pentenoyl-CoA. Adipyl-CoA + FAD <=> 5-Carboxy-2-pentenoyl-CoA + FADH2 (R06943, EC 1.3.99.-). Catalysed by acyl-CoA dehydrogenase: C7W88_08750.
- cis-2-Chloro-4-carboxymethylenebut-2-en-1,4-olide <=> 2-Chloromaleylacetate. cis-2-Chloro-4-carboxymethylenebut-2-en-1,4-olide + H2O <=> 2-Chloromaleylacetate (R05511, EC 3.1.1.45). Catalysed by carboxymethylenebutenolidase: C7W88_02970, C7W88_05425.
- L-Allothreonine <=> Glycine. L-Allothreonine <=> Glycine + Acetaldehyde (R06171, EC 4.1.2.48). Catalysed by threonine aldolase: C7W88_04110.
- (R,R)-Tartaric acid <=> 2-Hydroxy-3-oxosuccinate. (R,R)-Tartaric acid + NAD+ <=> 2-Hydroxy-3-oxosuccinate + NADH + H+ (R06180, EC 1.1.1.93). Catalysed by tartrate dehydrogenase/decarboxylase / D-malate dehydrogenase: C7W88_20115.
- 4'-Hydroxyacetophenone <=> 4-Hydroxyphenyl acetate. 4'-Hydroxyacetophenone + NADPH + H+ + Oxygen <=> 4-Hydroxyphenyl acetate + NADP+ + H2O (R06892, EC 1.14.13.84). Catalysed by 4-hydroxyacetophenone monooxygenase: C7W88_20535.
- 2-Fluorobenzoate <=> 2-Fluorocyclohexadiene-cis,cis-1,2-diol-1-carboxylate. 2-Fluorobenzoate + NADH + H+ + Oxygen <=> 2-Fluorocyclohexadiene-cis,cis-1,2-diol-1-carboxylate + NAD+ (R08100, EC 1.14.12.10). Catalysed by benzoate/toluate 1,2-dioxygenase subunit alpha: C7W88_11110.
- 3-Fluorobenzoate <=> 5-Fluorocyclohexadiene-cis,cis-1,2-diol-1-carboxylate. 3-Fluorobenzoate + NADH + H+ + Oxygen <=> 5-Fluorocyclohexadiene-cis,cis-1,2-diol-1-carboxylate + NAD+ (R08109, EC 1.14.12.10). Catalysed by benzoate/toluate 1,2-dioxygenase subunit alpha: C7W88_11110.
- 4-Fluoromuconolactone <=> 2-Maleylacetate. 4-Fluoromuconolactone + H2O <=> 2-Maleylacetate + Hydrofluoric acid (R08121, EC 3.1.1.45). Catalysed by carboxymethylenebutenolidase: C7W88_02970, C7W88_05425.
- 4-Fluorobenzoate <=> 4-Fluorocyclohexadiene-cis,cis-1,2-diol-1-carboxylate. 4-Fluorobenzoate + NADH + H+ + Oxygen <=> 4-Fluorocyclohexadiene-cis,cis-1,2-diol-1-carboxylate + NAD+ (R08110, EC 1.14.12.10). Catalysed by benzoate/toluate 1,2-dioxygenase subunit alpha: C7W88_11110.
- Linamarin <=> Acetone cyanohydrin. Linamarin + H2O <=> Acetone cyanohydrin + beta-D-Glucose (R10040, EC 3.2.1.21). Catalysed by beta-glucosidase: C7W88_00395, C7W88_11420, C7W88_11465, C7W88_20620; beta-glucosidase: C7W88_03600, C7W88_15630.
- (S)-2-Aminobutanoate <=> 2-Oxobutanoate. (S)-2-Aminobutanoate + 2-Oxoglutarate <=> 2-Oxobutanoate + L-Glutamate (R10991, EC 2.6.1.42). Catalysed by branched-chain amino acid aminotransferase: C7W88_03310.
- (S)-2-Aminobutanoate <=> gamma-L-Glutamyl-L-2-aminobutyrate. ATP + L-Glutamate + (S)-2-Aminobutanoate <=> ADP + Orthophosphate + gamma-L-Glutamyl-L-2-aminobutyrate (R10993, EC 6.3.2.2). Catalysed by glutamate---cysteine ligase: C7W88_01355.
- gamma-L-Glutamyl-L-2-aminobutyrate <=> Ophthalmate. ATP + gamma-L-Glutamyl-L-2-aminobutyrate + Glycine <=> ADP + Orthophosphate + Ophthalmate (R10994, EC 6.3.2.3). Catalysed by glutathione synthase: C7W88_13745.
- Isomaltose <=> D-Glucose. Isomaltose + H2O <=> alpha-D-Glucose + D-Glucose (R01718, EC 3.2.1.10). Catalysed by oligo-1,6-glucosidase: C7W88_09420.
- Acyl-[acyl-carrier protein] <=> Acyl phosphate. Acyl-[acyl-carrier protein] + Orthophosphate <=> Acyl phosphate + Acyl-carrier protein (R12240, EC 2.3.1.274). Catalysed by phosphate acyltransferase: C7W88_14820.
- Daidzin <=> Daidzein. Daidzin + H2O <=> Daidzein + beta-D-Glucose (R13051, EC 3.2.1.21). Catalysed by beta-glucosidase: C7W88_00395, C7W88_11420, C7W88_11465, C7W88_20620; beta-glucosidase: C7W88_03600, C7W88_15630.
- Acyl-[acyl-carrier protein] + Malonyl-[acyl-carrier protein] <=> 3-Oxoacyl-[acyl-carrier protein] + CO2 + Acyl-carrier protein (R02768, EC 2.3.1.179). Catalysed by 3-oxoacyl-[acyl-carrier-protein] synthase II: fabF.
- 1,3,4,6-Tetrachloro-1,4-cyclohexadiene + H2O <=> 2,4,5-Trichloro-2,5-cyclohexadiene-1-ol + Hydrochloric acid (R05369, EC 3.8.1.5). Catalysed by haloalkane dehalogenase: C7W88_18270.
- 2,4,5-Trichloro-2,5-cyclohexadiene-1-ol + H2O <=> 2,5-Dichloro-2,5-cyclohexadiene-1,4-diol + Hydrochloric acid (R05370, EC 3.8.1.5). Catalysed by haloalkane dehalogenase: C7W88_18270.

Other genes on the map:
- ccoN (C7W88_15270): cytochrome-c oxidase, cbb3-type subunit I [K00404; EC 7.1.1.9]
- ccoO (C7W88_15265): cytochrome c oxidase cbb3-type subunit II [K00405]
- ccoP (C7W88_15255): cytochrome c oxidase cbb3-type subunit III [K00406]
- petA (C7W88_03560): ubiquinol-cytochrome c reductase iron-sulfur subunit [K00411; EC 7.1.1.8]
- C7W88_04735: cytochrome bd-I oxidase subunit CydX [K00424; EC 7.1.1.7]
- C7W88_20825: steroid delta-isomerase [K01822; EC 5.3.3.1]
- C7W88_20845: steroid delta-isomerase [K01822; EC 5.3.3.1]
- C7W88_15015: F0F1 ATP synthase subunit alpha [K02111; EC 7.1.2.2, 7.2.2.1]
- atpD (C7W88_15025): F0F1 ATP synthase subunit beta [K02112; EC 7.1.2.2, 7.2.2.1]
- atpC (C7W88_15030): F-type H+-transporting ATPase subunit epsilon [K02114]
- C7W88_01510: cytochrome c oxidase assembly protein [K02258]
- ctaD (C7W88_01520): cytochrome c oxidase subunit I [K02274; EC 7.1.1.9]
- C7W88_01505: cytochrome c oxidase subunit 3 [K02276; EC 7.1.1.9]
- C7W88_09765: peptidoglycan glycosyltransferase [K03587; EC 3.4.16.4]
- C7W88_07950: monofunctional biosynthetic peptidoglycan transglycosylase [K03814; EC 2.4.99.28]
- C7W88_06260: penicillin-binding protein [K05366; EC 2.4.99.28, 3.4.16.4]
- C7W88_14565: penicillin-binding protein [K05366; EC 2.4.99.28, 3.4.16.4]
- mrdA (C7W88_14020): penicillin-binding protein 2 [K05515; EC 3.4.16.4]
- C7W88_13315: D-alanyl-D-alanine carboxypeptidase [K07258; EC 3.4.16.4]
- C7W88_00625: cytochrome c family protein [K08738]
- C7W88_08300: cytochrome c family protein [K08738]
- C7W88_11440: cytochrome c family protein [K08738]
- C7W88_07710: glycine cleavage system protein T [K15066; EC 2.1.1.341]

Modules complete in this genome:
- Valine/isoleucine biosynthesis, pyruvate => valine / 2-oxobutanoate => isoleucine (M00019)
- Shikimate pathway, phosphoenolpyruvate + erythrose-4P => chorismate (M00022)
- Ornithine biosynthesis, glutamate => ornithine (M00028)
- Adenine ribonucleotide biosynthesis, IMP => ADP,ATP (M00049)
- Cytochrome c oxidase, cbb3-type (M00156)
- Deoxyribonucleotide biosynthesis, ADP/GDP/CDP/UDP => dATP/dGTP/dCTP/dUTP (M00053)
- Tyrosine biosynthesis, chorismate => arogenate => tyrosine (M00040)
- Glucuronate degradation, glucuronate => pyruvate + glyceraldehyde-3P (M00061)
- Cytochrome bd ubiquinol oxidase (M00153)
- NADH:quinone oxidoreductase, prokaryotes (M00144)
- Succinate dehydrogenase, prokaryotes (M00149)
- Citrate cycle, second carbon oxidation, 2-oxoglutarate => oxaloacetate (M00011)
- PRPP biosynthesis, ribose-5P => PRPP (M00005)
- Glutathione biosynthesis, glutamate => glutathione (M00118)
- Pentose phosphate pathway, non-oxidative phase, fructose-6P => ribose-5P (M00007)
- Entner-Doudoroff pathway, glucose-6P => glyceraldehyde-3P + pyruvate (M00008)
- Threonine biosynthesis, aspartate => homoserine => threonine (M00018)
- Coenzyme A biosynthesis, pantothenate => CoA (M00120)
- Biotin biosynthesis, pimeloyl-ACP/CoA => biotin (M00123)
- Lycopene biosynthesis, geranylgeranyl-PP => lycopene (M00097)
- Propanoyl-CoA metabolism, propanoyl-CoA => succinyl-CoA (M00741)
- Cytochrome bc1 complex respiratory unit (M00151)
- Betaine biosynthesis, choline => betaine (M00555)
- Assimilatory nitrate reduction, nitrate => ammonia (M00531)
- Isoleucine biosynthesis, threonine => 2-oxobutanoate => isoleucine (M00570)
- F-type ATPase, prokaryotes and chloroplasts (M00157)
- Leucine biosynthesis, 2-oxoisovalerate => 2-oxoisocaproate (M00432)
- Fatty acid biosynthesis, initiation (M00082)
- Fatty acid biosynthesis, elongation (M00083)
- CAM (Crassulacean acid metabolism), dark (M00168)
- Pyruvate oxidation, pyruvate => acetyl-CoA (M00307)
- beta-Oxidation (M00087)
- Phosphatidylethanolamine (PE) biosynthesis, PA => PS => PE (M00093)
- CAM (Crassulacean acid metabolism), light (M00169)
- Arginine biosynthesis, ornithine => arginine (M00844)
- Lipoic acid biosynthesis, plants and bacteria, octanoyl-ACP => dihydrolipoyl-E2/H (M00881)
- UDP-GlcNAc biosynthesis, prokaryotes, Fru-6P => UDP-GlcNAc (M00909)
- UDP-MurNAc biosynthesis, Fru-6P => UDP-MurNAc (M00995)
- UDP-ManNAcA biosynthesis, UDP-GlcNAc => UDP-ManNAcA (M01014)
- Zeaxanthin biosynthesis, lycopene => beta-carotene => zeaxanthin (M01045)
- GDP-Man biosynthesis, Fru-6P => GDP-Man (M01000)

Related pathways:
- Glycolysis / Gluconeogenesis; Citrate cycle (TCA cycle); Pentose phosphate pathway; Pentose and glucuronate interconversions; Fructose and mannose metabolism; Galactose metabolism; Ascorbate and aldarate metabolism; Fatty acid biosynthesis; Fatty acid degradation; Steroid biosynthesis; Ubiquinone and other terpenoid-quinone biosynthesis; Oxidative phosphorylation; Arginine biosynthesis; Purine metabolism; Pyrimidine metabolism; Alanine, aspartate and glutamate metabolism; Glycine, serine and threonine metabolism; Monobactam biosynthesis; Cysteine and methionine metabolism; Valine, leucine and isoleucine degradation; Valine, leucine and isoleucine biosynthesis; Lysine biosynthesis; Lysine degradation; Arginine and proline metabolism; Histidine metabolism; Tyrosine metabolism; Phenylalanine metabolism; Chlorocyclohexane and chlorobenzene degradation; Benzoate degradation; Bisphenol degradation; Fluorobenzoate degradation; Tryptophan metabolism; Phenylalanine, tyrosine and tryptophan biosynthesis; Novobiocin biosynthesis; Phenazine biosynthesis; beta-Alanine metabolism; Taurine and hypotaurine metabolism; Selenocompound metabolism; Cyanoamino acid metabolism; D-Amino acid metabolism; Glutathione metabolism; Starch and sucrose metabolism; Other glycan degradation; Amino sugar and nucleotide sugar metabolism; Streptomycin biosynthesis; O-Antigen nucleotide sugar biosynthesis; Exopolysaccharide biosynthesis; Peptidoglycan biosynthesis; Teichoic acid biosynthesis; Glycerolipid metabolism; Inositol phosphate metabolism; Glycerophospholipid metabolism; Sphingolipid metabolism; Pyruvate metabolism; Dioxin degradation; Xylene degradation; Toluene degradation; Chloroalkane and chloroalkene degradation; Naphthalene degradation; Aminobenzoate degradation; Glyoxylate and dicarboxylate metabolism; Nitrotoluene degradation; Propanoate metabolism; Styrene degradation; Butanoate metabolism; C5-Branched dibasic acid metabolism; One carbon pool by folate; Methane metabolism; Carbon fixation by Calvin cycle; Other carbon fixation pathways; Thiamine metabolism; Riboflavin metabolism; Vitamin B6 metabolism; Nicotinate and nicotinamide metabolism; Pantothenate and CoA biosynthesis; Biotin metabolism; Lipoic acid metabolism; Folate biosynthesis; Porphyrin metabolism; Terpenoid backbone biosynthesis; Limonene degradation; Carotenoid biosynthesis; Pinene, camphor and geraniol degradation; Nitrogen metabolism; Sulfur metabolism; Caprolactam degradation; Degradation of flavonoids; Steroid degradation; Biosynthesis of various alkaloids; Biosynthesis of various plant secondary metabolites
